Reactions with no subsystem in an organism or community that the file does not name (part 1 of 2)
Subsystem of bin13_IDBA_re-assembly_contigs.fa_assembly.RAST.mdl (vicru93/Community-scale-metabolic-modelling-in-AD), a genome-scale metabolic model of an organism or community that the file does not name. It holds 100 reactions and 278 genes.

1. FACOAL160(ISO), EC 6.2.1.3
   ATP + CoA + fa6 => PPi + AMP + fa6coa  (cytosol)
   Genes: bin13_IDBA_re-assembly_contigs.fa_assembly.RAST.CDS.1590_mRNA and bin13_IDBA_re-assembly_contigs.fa_assembly.RAST.CDS.169 and bin13_IDBA_re-assembly_contigs.fa_assembly.RAST.CDS.1174_mRNA and bin13_IDBA_re-assembly_contigs.fa_assembly.RAST.CDS.1682_mRNA and bin13_IDBA_re-assembly_contigs.fa_assembly.RAST.CDS.1590 and bin13_IDBA_re-assembly_contigs.fa_assembly.RAST.CDS.169_mRNA and bin13_IDBA_re-assembly_contigs.fa_assembly.RAST.CDS.1174 and bin13_IDBA_re-assembly_contigs.fa_assembly.RAST.CDS.1682

2. [Acyl-carrier-protein] acetyltransferase
   CoA + Myristoyl-ACP <=> Myristoyl-CoA + ACP  (cytosol)
   Genes: bin13_IDBA_re-assembly_contigs.fa_assembly.RAST.CDS.1490 and bin13_IDBA_re-assembly_contigs.fa_assembly.RAST.CDS.1490_mRNA

3. GramNegativeBiomass
   0.0121667 DNA + 0.544167 Protein + 0.191167 mRNA + 0.00160004 CoA + 0.00160004 ACP + 0.00160004 NAD + 0.00160004 NADP + 0.00160004 K+ + 0.00160004 Mg + 0.00160004 fe3 + 0.00160004 Ca2+ + 0.00160004 Cl- + 0.00160004 Co2+ + 0.00160004 Cu2+ + 0.00160004 FAD + 0.00160004 Fe2+ + 0.00160004 Mn2+ + 0.00160004 Sulfate + 0.00160004 Zn2+ + 0.00160004 Pyridoxal phosphate + 0.00160004 Riboflavin + 0.00160004 S-Adenosyl-L-methionine + 0.00160004 10-Formyltetrahydrofolate + 0.00160004 Tetrahydrofolate + 0.00160004 5-Methyltetrahydrofolate + 0.00160004 GSH + 0.00160004 Heme + 0.00160004 Siroheme + 0.00160004 Spermidine + 0.00160004 Putrescine + 0.00160004 TPP + 0.00160004 Ubiquinone-8 + 0.00160004 2-Demethylmenaquinone 8 + 0.00160004 Menaquinone 8 + 0.00160004 Calomide + 0.0248035 Stearoylcardiolipin (B. subtilis) + 0.0248035 Phosphatidylglycerol dioctadecanoyl + 0.0248035 phosphatidylethanolamine dioctadecanoyl + 0.0320793 Lauroyl-KDO2-lipid IV(A) + 0.0320793 Bactoprenyl diphosphate + 0.0320793 Peptidoglycan polymer (n subunits) + 40 ATP + 40 H2O => 0.00160004 apo-ACP + 39.9984 Phosphate + 0.00160004 Dimethylbenzimidazole + 0.00160004 Cobinamide + 0.0320793 Peptidoglycan polymer (n-1 subunits) + 40 ADP + 40 H+ + Biomass  (cytosol)

4. Peptidoglycan subunit synthesis
   Undecaprenyl-diphospho-N-acetylmuramoyl--N-acetylglucosamine-L-ala-D-glu-meso-2-6-diaminopimeloyl-D-ala-D-ala + Peptidoglycan polymer (n-1 subunits) <=> Bactoprenyl diphosphate + Peptidoglycan polymer (n subunits)  (cytosol)
   Genes: bin13_IDBA_re-assembly_contigs.fa_assembly.RAST.CDS.265

5. isohexadecanoyl-phosphatidate cytidylyltransferase, EC 2.7.7.41
   CTP + 1,2-diisohexadecanoyl-sn-glycerol 3-phosphate => PPi + H+ + CDP-1,2-diisohexadecanoylglycerol  (cytosol)
   Genes: bin13_IDBA_re-assembly_contigs.fa_assembly.RAST.CDS.721_mRNA and bin13_IDBA_re-assembly_contigs.fa_assembly.RAST.CDS.721

6. isohexadecanoyl-CDPdiacylglycerol-serine O-phosphatidyltransferase, EC 2.7.8.8
   L-Serine + CDP-1,2-diisohexadecanoylglycerol => CMP + 2 H+ + Diisohexadecanoylphosphatidylserine  (cytosol)
   Genes: bin13_IDBA_re-assembly_contigs.fa_assembly.RAST.CDS.858 and bin13_IDBA_re-assembly_contigs.fa_assembly.RAST.CDS.858_mRNA

7. isohexadecanoyl-phosphatidylserine decarboxylase, EC 4.1.1.65
   2 H+ + Diisohexadecanoylphosphatidylserine => CO2 + Diisohexadecanoylphosphatidylethanolamine  (cytosol)
   Genes: bin13_IDBA_re-assembly_contigs.fa_assembly.RAST.CDS.720 and bin13_IDBA_re-assembly_contigs.fa_assembly.RAST.CDS.720_mRNA

8. Gly-Phe aminopeptidase, EC 3.4.11.2
   H2O + Gly-Phe <=> Glycine + L-Phenylalanine  (cytosol)
   Genes: (bin13_IDBA_re-assembly_contigs.fa_assembly.RAST.CDS.366_mRNA and bin13_IDBA_re-assembly_contigs.fa_assembly.RAST.CDS.366) or bin13_IDBA_re-assembly_contigs.fa_assembly.RAST.CDS.1807 or bin13_IDBA_re-assembly_contigs.fa_assembly.RAST.CDS.1807

9. aminopeptidase, EC 3.4.13.18
   H2O + L-alanylglycine <=> Glycine + L-Alanine  (cytosol)
   Genes: (bin13_IDBA_re-assembly_contigs.fa_assembly.RAST.CDS.366_mRNA and bin13_IDBA_re-assembly_contigs.fa_assembly.RAST.CDS.366) or bin13_IDBA_re-assembly_contigs.fa_assembly.RAST.CDS.1807 or bin13_IDBA_re-assembly_contigs.fa_assembly.RAST.CDS.1807

10. Gly-Try aminopeptidase, EC 3.4.11.2
   H2O + Gly-Tyr <=> Glycine + L-Tyrosine  (cytosol)
   Genes: (bin13_IDBA_re-assembly_contigs.fa_assembly.RAST.CDS.366_mRNA and bin13_IDBA_re-assembly_contigs.fa_assembly.RAST.CDS.366) or bin13_IDBA_re-assembly_contigs.fa_assembly.RAST.CDS.1807 or bin13_IDBA_re-assembly_contigs.fa_assembly.RAST.CDS.1807

11. aminopeptidase, EC 3.4.13.18
   H2O + Gly-Gln <=> Glycine + L-Glutamine  (cytosol)
   Genes: (bin13_IDBA_re-assembly_contigs.fa_assembly.RAST.CDS.366_mRNA and bin13_IDBA_re-assembly_contigs.fa_assembly.RAST.CDS.366) or bin13_IDBA_re-assembly_contigs.fa_assembly.RAST.CDS.1807 or bin13_IDBA_re-assembly_contigs.fa_assembly.RAST.CDS.1807

12. Gly-Cys aminopeptidase, EC 3.4.11.2
   H2O + Gly-Cys <=> Glycine + L-Cysteine  (cytosol)
   Genes: (bin13_IDBA_re-assembly_contigs.fa_assembly.RAST.CDS.366_mRNA and bin13_IDBA_re-assembly_contigs.fa_assembly.RAST.CDS.366) or bin13_IDBA_re-assembly_contigs.fa_assembly.RAST.CDS.1807 or bin13_IDBA_re-assembly_contigs.fa_assembly.RAST.CDS.1807

13. Protein synthesis (B. subtilis)
   0.388589 L-Glutamate + 27.685 H2O + 35.595 ATP + 0.904338 Glycine + 0.759012 L-Alanine + 0.506271 L-Lysine + 0.356206 L-Aspartate + 0.437557 L-Arginine + 0.388589 L-Glutamine + 0.318295 L-Serine + 0.226677 L-Methionine + 0.0837204 L-Tryptophan + 0.274066 L-Phenylalanine + 0.21404 L-Tyrosine + 0.135058 L-Cysteine + 0.665814 L-Leucine + 0.140587 L-Histidine + 0.326983 L-Proline + 0.356206 L-Asparagine + 0.624744 L-Valine + 0.374372 L-Threonine + 0.428869 L-Isoleucine => Protein + 35.595 ADP + 35.595 Phosphate + 35.595 H+  (cytosol)
   Genes: bin13_IDBA_re-assembly_contigs.fa_assembly.RAST.CDS.2387_mRNA and bin13_IDBA_re-assembly_contigs.fa_assembly.RAST.CDS.373 and bin13_IDBA_re-assembly_contigs.fa_assembly.RAST.CDS.2335_mRNA and bin13_IDBA_re-assembly_contigs.fa_assembly.RAST.CDS.479_mRNA and bin13_IDBA_re-assembly_contigs.fa_assembly.RAST.CDS.686_mRNA and bin13_IDBA_re-assembly_contigs.fa_assembly.RAST.CDS.354_mRNA and bin13_IDBA_re-assembly_contigs.fa_assembly.RAST.CDS.1402_mRNA and bin13_IDBA_re-assembly_contigs.fa_assembly.RAST.CDS.1046 and bin13_IDBA_re-assembly_contigs.fa_assembly.RAST.CDS.1883 and bin13_IDBA_re-assembly_contigs.fa_assembly.RAST.CDS.355 and bin13_IDBA_re-assembly_contigs.fa_assembly.RAST.CDS.1402 and bin13_IDBA_re-assembly_contigs.fa_assembly.RAST.CDS.2279 and bin13_IDBA_re-assembly_contigs.fa_assembly.RAST.CDS.319 and bin13_IDBA_re-assembly_contigs.fa_assembly.RAST.CDS.124 and bin13_IDBA_re-assembly_contigs.fa_assembly.RAST.CDS.2280_mRNA and bin13_IDBA_re-assembly_contigs.fa_assembly.RAST.CDS.674 and bin13_IDBA_re-assembly_contigs.fa_assembly.RAST.CDS.369 and bin13_IDBA_re-assembly_contigs.fa_assembly.RAST.CDS.364_mRNA and bin13_IDBA_re-assembly_contigs.fa_assembly.RAST.CDS.2387 and bin13_IDBA_re-assembly_contigs.fa_assembly.RAST.CDS.136 and bin13_IDBA_re-assembly_contigs.fa_assembly.RAST.CDS.200 and bin13_IDBA_re-assembly_contigs.fa_assembly.RAST.CDS.123 and bin13_IDBA_re-assembly_contigs.fa_assembly.RAST.CDS.1883_mRNA and bin13_IDBA_re-assembly_contigs.fa_assembly.RAST.CDS.359_mRNA and bin13_IDBA_re-assembly_contigs.fa_assembly.RAST.CDS.419_mRNA and bin13_IDBA_re-assembly_contigs.fa_assembly.RAST.CDS.2278 and bin13_IDBA_re-assembly_contigs.fa_assembly.RAST.CDS.1291_mRNA and bin13_IDBA_re-assembly_contigs.fa_assembly.RAST.CDS.122 and bin13_IDBA_re-assembly_contigs.fa_assembly.RAST.CDS.418 and bin13_IDBA_re-assembly_contigs.fa_assembly.RAST.CDS.1046_mRNA and bin13_IDBA_re-assembly_contigs.fa_assembly.RAST.CDS.2278_mRNA and bin13_IDBA_re-assembly_contigs.fa_assembly.RAST.CDS.490_mRNA and bin13_IDBA_re-assembly_contigs.fa_assembly.RAST.CDS.690 and bin13_IDBA_re-assembly_contigs.fa_assembly.RAST.CDS.505_mRNA and bin13_IDBA_re-assembly_contigs.fa_assembly.RAST.CDS.354 and bin13_IDBA_re-assembly_contigs.fa_assembly.RAST.CDS.359 and bin13_IDBA_re-assembly_contigs.fa_assembly.RAST.CDS.120_mRNA and bin13_IDBA_re-assembly_contigs.fa_assembly.RAST.CDS.1050 and bin13_IDBA_re-assembly_contigs.fa_assembly.RAST.CDS.385 and bin13_IDBA_re-assembly_contigs.fa_assembly.RAST.CDS.694 and bin13_IDBA_re-assembly_contigs.fa_assembly.RAST.CDS.363 and bin13_IDBA_re-assembly_contigs.fa_assembly.RAST.CDS.695_mRNA and bin13_IDBA_re-assembly_contigs.fa_assembly.RAST.CDS.356 and bin13_IDBA_re-assembly_contigs.fa_assembly.RAST.CDS.360_mRNA and bin13_IDBA_re-assembly_contigs.fa_assembly.RAST.CDS.626_mRNA and bin13_IDBA_re-assembly_contigs.fa_assembly.RAST.CDS.490 and bin13_IDBA_re-assembly_contigs.fa_assembly.RAST.CDS.505 and bin13_IDBA_re-assembly_contigs.fa_assembly.RAST.CDS.689 and bin13_IDBA_re-assembly_contigs.fa_assembly.RAST.CDS.120 and bin13_IDBA_re-assembly_contigs.fa_assembly.RAST.CDS.352_mRNA and bin13_IDBA_re-assembly_contigs.fa_assembly.RAST.CDS.1737_mRNA and bin13_IDBA_re-assembly_contigs.fa_assembly.RAST.CDS.385_mRNA and bin13_IDBA_re-assembly_contigs.fa_assembly.RAST.CDS.371 and bin13_IDBA_re-assembly_contigs.fa_assembly.RAST.CDS.2386 and bin13_IDBA_re-assembly_contigs.fa_assembly.RAST.CDS.2281 and bin13_IDBA_re-assembly_contigs.fa_assembly.RAST.CDS.672_mRNA and bin13_IDBA_re-assembly_contigs.fa_assembly.RAST.CDS.122_mRNA and bin13_IDBA_re-assembly_contigs.fa_assembly.RAST.CDS.2318_mRNA and bin13_IDBA_re-assembly_contigs.fa_assembly.RAST.CDS.121_mRNA and bin13_IDBA_re-assembly_contigs.fa_assembly.RAST.CDS.1721 and bin13_IDBA_re-assembly_contigs.fa_assembly.RAST.CDS.626 and bin13_IDBA_re-assembly_contigs.fa_assembly.RAST.CDS.610_mRNA and bin13_IDBA_re-assembly_contigs.fa_assembly.RAST.CDS.686 and bin13_IDBA_re-assembly_contigs.fa_assembly.RAST.CDS.352 and bin13_IDBA_re-assembly_contigs.fa_assembly.RAST.CDS.478 and bin13_IDBA_re-assembly_contigs.fa_assembly.RAST.CDS.918_mRNA and bin13_IDBA_re-assembly_contigs.fa_assembly.RAST.CDS.419 and bin13_IDBA_re-assembly_contigs.fa_assembly.RAST.CDS.361_mRNA and bin13_IDBA_re-assembly_contigs.fa_assembly.RAST.CDS.357 and bin13_IDBA_re-assembly_contigs.fa_assembly.RAST.CDS.118 and bin13_IDBA_re-assembly_contigs.fa_assembly.RAST.CDS.478_mRNA and bin13_IDBA_re-assembly_contigs.fa_assembly.RAST.CDS.1738 and bin13_IDBA_re-assembly_contigs.fa_assembly.RAST.CDS.383_mRNA and bin13_IDBA_re-assembly_contigs.fa_assembly.RAST.CDS.119 and bin13_IDBA_re-assembly_contigs.fa_assembly.RAST.CDS.1721_mRNA and bin13_IDBA_re-assembly_contigs.fa_assembly.RAST.CDS.417_mRNA and bin13_IDBA_re-assembly_contigs.fa_assembly.RAST.CDS.417 and bin13_IDBA_re-assembly_contigs.fa_assembly.RAST.CDS.695 and bin13_IDBA_re-assembly_contigs.fa_assembly.RAST.CDS.364 and bin13_IDBA_re-assembly_contigs.fa_assembly.RAST.CDS.476_mRNA and bin13_IDBA_re-assembly_contigs.fa_assembly.RAST.CDS.200_mRNA and bin13_IDBA_re-assembly_contigs.fa_assembly.RAST.CDS.124_mRNA and bin13_IDBA_re-assembly_contigs.fa_assembly.RAST.CDS.363_mRNA and bin13_IDBA_re-assembly_contigs.fa_assembly.RAST.CDS.138 and bin13_IDBA_re-assembly_contigs.fa_assembly.RAST.CDS.370 and bin13_IDBA_re-assembly_contigs.fa_assembly.RAST.CDS.554 and bin13_IDBA_re-assembly_contigs.fa_assembly.RAST.CDS.356_mRNA and bin13_IDBA_re-assembly_contigs.fa_assembly.RAST.CDS.1720 and bin13_IDBA_re-assembly_contigs.fa_assembly.RAST.CDS.1737 and bin13_IDBA_re-assembly_contigs.fa_assembly.RAST.CDS.479 and bin13_IDBA_re-assembly_contigs.fa_assembly.RAST.CDS.355_mRNA and bin13_IDBA_re-assembly_contigs.fa_assembly.RAST.CDS.649_mRNA and bin13_IDBA_re-assembly_contigs.fa_assembly.RAST.CDS.1118 and bin13_IDBA_re-assembly_contigs.fa_assembly.RAST.CDS.1629_mRNA and bin13_IDBA_re-assembly_contigs.fa_assembly.RAST.CDS.2318 and bin13_IDBA_re-assembly_contigs.fa_assembly.RAST.CDS.368 and bin13_IDBA_re-assembly_contigs.fa_assembly.RAST.CDS.477 and bin13_IDBA_re-assembly_contigs.fa_assembly.RAST.CDS.1386 and bin13_IDBA_re-assembly_contigs.fa_assembly.RAST.CDS.362 and bin13_IDBA_re-assembly_contigs.fa_assembly.RAST.CDS.1720_mRNA and bin13_IDBA_re-assembly_contigs.fa_assembly.RAST.CDS.1386_mRNA and bin13_IDBA_re-assembly_contigs.fa_assembly.RAST.CDS.137_mRNA and bin13_IDBA_re-assembly_contigs.fa_assembly.RAST.CDS.357_mRNA and bin13_IDBA_re-assembly_contigs.fa_assembly.RAST.CDS.697_mRNA and bin13_IDBA_re-assembly_contigs.fa_assembly.RAST.CDS.2281_mRNA and bin13_IDBA_re-assembly_contigs.fa_assembly.RAST.CDS.1629 and bin13_IDBA_re-assembly_contigs.fa_assembly.RAST.CDS.1050_mRNA and bin13_IDBA_re-assembly_contigs.fa_assembly.RAST.CDS.358 and bin13_IDBA_re-assembly_contigs.fa_assembly.RAST.CDS.373_mRNA and bin13_IDBA_re-assembly_contigs.fa_assembly.RAST.CDS.369_mRNA and bin13_IDBA_re-assembly_contigs.fa_assembly.RAST.CDS.2279_mRNA and bin13_IDBA_re-assembly_contigs.fa_assembly.RAST.CDS.1118_mRNA and bin13_IDBA_re-assembly_contigs.fa_assembly.RAST.CDS.138_mRNA and bin13_IDBA_re-assembly_contigs.fa_assembly.RAST.CDS.89_mRNA and bin13_IDBA_re-assembly_contigs.fa_assembly.RAST.CDS.121 and bin13_IDBA_re-assembly_contigs.fa_assembly.RAST.CDS.1291 and bin13_IDBA_re-assembly_contigs.fa_assembly.RAST.CDS.610 and bin13_IDBA_re-assembly_contigs.fa_assembly.RAST.CDS.1718 and bin13_IDBA_re-assembly_contigs.fa_assembly.RAST.CDS.1915_mRNA and bin13_IDBA_re-assembly_contigs.fa_assembly.RAST.CDS.1304 and bin13_IDBA_re-assembly_contigs.fa_assembly.RAST.CDS.1304_mRNA and bin13_IDBA_re-assembly_contigs.fa_assembly.RAST.CDS.672 and bin13_IDBA_re-assembly_contigs.fa_assembly.RAST.CDS.136_mRNA and bin13_IDBA_re-assembly_contigs.fa_assembly.RAST.CDS.123_mRNA and bin13_IDBA_re-assembly_contigs.fa_assembly.RAST.CDS.2280 and bin13_IDBA_re-assembly_contigs.fa_assembly.RAST.CDS.118_mRNA and bin13_IDBA_re-assembly_contigs.fa_assembly.RAST.CDS.361 and bin13_IDBA_re-assembly_contigs.fa_assembly.RAST.CDS.119_mRNA and bin13_IDBA_re-assembly_contigs.fa_assembly.RAST.CDS.918 and bin13_IDBA_re-assembly_contigs.fa_assembly.RAST.CDS.2335 and bin13_IDBA_re-assembly_contigs.fa_assembly.RAST.CDS.2308_mRNA and bin13_IDBA_re-assembly_contigs.fa_assembly.RAST.CDS.477_mRNA and bin13_IDBA_re-assembly_contigs.fa_assembly.RAST.CDS.649 and bin13_IDBA_re-assembly_contigs.fa_assembly.RAST.CDS.370_mRNA and bin13_IDBA_re-assembly_contigs.fa_assembly.RAST.CDS.383 and bin13_IDBA_re-assembly_contigs.fa_assembly.RAST.CDS.362_mRNA and bin13_IDBA_re-assembly_contigs.fa_assembly.RAST.CDS.137 and bin13_IDBA_re-assembly_contigs.fa_assembly.RAST.CDS.319_mRNA and bin13_IDBA_re-assembly_contigs.fa_assembly.RAST.CDS.697 and bin13_IDBA_re-assembly_contigs.fa_assembly.RAST.CDS.89 and bin13_IDBA_re-assembly_contigs.fa_assembly.RAST.CDS.554_mRNA and bin13_IDBA_re-assembly_contigs.fa_assembly.RAST.CDS.1718_mRNA and bin13_IDBA_re-assembly_contigs.fa_assembly.RAST.CDS.674_mRNA and bin13_IDBA_re-assembly_contigs.fa_assembly.RAST.CDS.2386_mRNA and bin13_IDBA_re-assembly_contigs.fa_assembly.RAST.CDS.1915 and bin13_IDBA_re-assembly_contigs.fa_assembly.RAST.CDS.1738_mRNA and bin13_IDBA_re-assembly_contigs.fa_assembly.RAST.CDS.2308 and bin13_IDBA_re-assembly_contigs.fa_assembly.RAST.CDS.694_mRNA and bin13_IDBA_re-assembly_contigs.fa_assembly.RAST.CDS.476 and bin13_IDBA_re-assembly_contigs.fa_assembly.RAST.CDS.360

14. Gly-Leu aminopeptidase, EC 3.4.11.2
   H2O + Gly-Leu <=> Glycine + L-Leucine  (cytosol)
   Genes: (bin13_IDBA_re-assembly_contigs.fa_assembly.RAST.CDS.366_mRNA and bin13_IDBA_re-assembly_contigs.fa_assembly.RAST.CDS.366) or bin13_IDBA_re-assembly_contigs.fa_assembly.RAST.CDS.1807 or bin13_IDBA_re-assembly_contigs.fa_assembly.RAST.CDS.1807

15. aminopeptidase, EC 3.4.13.18
   H2O + Gly-Met <=> Glycine + L-Methionine  (cytosol)
   Genes: (bin13_IDBA_re-assembly_contigs.fa_assembly.RAST.CDS.366_mRNA and bin13_IDBA_re-assembly_contigs.fa_assembly.RAST.CDS.366) or bin13_IDBA_re-assembly_contigs.fa_assembly.RAST.CDS.1807 or bin13_IDBA_re-assembly_contigs.fa_assembly.RAST.CDS.1807

16. methionyl aminopeptidase
   H2O + gly-asn-L <=> Glycine + L-Asparagine  (cytosol)
   Genes: (bin13_IDBA_re-assembly_contigs.fa_assembly.RAST.CDS.366_mRNA and bin13_IDBA_re-assembly_contigs.fa_assembly.RAST.CDS.366) or bin13_IDBA_re-assembly_contigs.fa_assembly.RAST.CDS.1807 or bin13_IDBA_re-assembly_contigs.fa_assembly.RAST.CDS.1807

17. methionyl aminopeptidase
   H2O + H+ + met-L-ala-L <=> L-Alanine + L-Methionine  (cytosol)
   Genes: (bin13_IDBA_re-assembly_contigs.fa_assembly.RAST.CDS.366_mRNA and bin13_IDBA_re-assembly_contigs.fa_assembly.RAST.CDS.366) or bin13_IDBA_re-assembly_contigs.fa_assembly.RAST.CDS.1807 or bin13_IDBA_re-assembly_contigs.fa_assembly.RAST.CDS.1807

18. methionyl aminopeptidase
   H2O + ala-L-Thr-L <=> L-Alanine + L-Threonine  (cytosol)
   Genes: (bin13_IDBA_re-assembly_contigs.fa_assembly.RAST.CDS.366_mRNA and bin13_IDBA_re-assembly_contigs.fa_assembly.RAST.CDS.366) or bin13_IDBA_re-assembly_contigs.fa_assembly.RAST.CDS.1807 or bin13_IDBA_re-assembly_contigs.fa_assembly.RAST.CDS.1807

19. methionyl aminopeptidase
   H2O + ala-L-glu-L <=> L-Glutamate + L-Alanine  (cytosol)
   Genes: (bin13_IDBA_re-assembly_contigs.fa_assembly.RAST.CDS.366_mRNA and bin13_IDBA_re-assembly_contigs.fa_assembly.RAST.CDS.366) or bin13_IDBA_re-assembly_contigs.fa_assembly.RAST.CDS.1807 or bin13_IDBA_re-assembly_contigs.fa_assembly.RAST.CDS.1807

20. 10-Formyltetrahydrofolate:L-glutamate ligase (ADP-forming), EC 6.3.2.12, 6.3.2.17
   ATP + L-Glutamate + 10-Formyltetrahydrofolate => ADP + Phosphate + H+ + 10-Formyl-THF-L-glutamate  (cytosol)
   Genes: bin13_IDBA_re-assembly_contigs.fa_assembly.RAST.CDS.1423

21. aminopeptidase, EC 3.4.13.18
   H2O + ala-L-asp-L <=> L-Alanine + L-Aspartate  (cytosol)
   Genes: (bin13_IDBA_re-assembly_contigs.fa_assembly.RAST.CDS.366_mRNA and bin13_IDBA_re-assembly_contigs.fa_assembly.RAST.CDS.366) or bin13_IDBA_re-assembly_contigs.fa_assembly.RAST.CDS.1807 or bin13_IDBA_re-assembly_contigs.fa_assembly.RAST.CDS.1807

22. aminopeptidase, EC 3.4.13.18
   H2O + Ala-His <=> L-Alanine + L-Histidine  (cytosol)
   Genes: (bin13_IDBA_re-assembly_contigs.fa_assembly.RAST.CDS.366_mRNA and bin13_IDBA_re-assembly_contigs.fa_assembly.RAST.CDS.366) or bin13_IDBA_re-assembly_contigs.fa_assembly.RAST.CDS.1807 or bin13_IDBA_re-assembly_contigs.fa_assembly.RAST.CDS.1807

23. 6-methyl-trans-oct-2-enoyl-ACP:NAD+ oxidoreductase (A-specific), EC 1.3.1.0
   NADH + H+ + 6-methyl-trans-oct-2-enoyl-ACP => NAD + 6-methyl-octanoyl-ACP  (cytosol)
   Genes: bin13_IDBA_re-assembly_contigs.fa_assembly.RAST.CDS.2247 and bin13_IDBA_re-assembly_contigs.fa_assembly.RAST.CDS.2247_mRNA

24. 5-methyl-3-hydroxy-hexanoyl-ACP hydro-lyase, EC 4.2.1.0
   5-methyl-3-hydroxy-hexanoyl-ACP <=> H2O + 5-methyl-trans-hex-2-enoyl-ACP  (cytosol)
   Genes: bin13_IDBA_re-assembly_contigs.fa_assembly.RAST.CDS.38 and bin13_IDBA_re-assembly_contigs.fa_assembly.RAST.CDS.38_mRNA and bin13_IDBA_re-assembly_contigs.fa_assembly.RAST.CDS.1644

25. 5-methyl-trans-hex-2-enoyl-ACP:NAD+ oxidoreductase (A-specific), EC 1.3.1.0
   NADH + H+ + 5-methyl-trans-hex-2-enoyl-ACP => NAD + 5-methyl-hexanoyl-ACP  (cytosol)
   Genes: bin13_IDBA_re-assembly_contigs.fa_assembly.RAST.CDS.2247 and bin13_IDBA_re-assembly_contigs.fa_assembly.RAST.CDS.2247_mRNA

26. 7-methyl-3-hydroxy-octanoyl-ACP hydro-lyase, EC 4.2.1.0
   7-methyl-3-hydroxy-octanoyl-ACP <=> H2O + 7-methyl-trans-oct-2-enoyl-ACP  (cytosol)
   Genes: bin13_IDBA_re-assembly_contigs.fa_assembly.RAST.CDS.38 and bin13_IDBA_re-assembly_contigs.fa_assembly.RAST.CDS.38_mRNA and bin13_IDBA_re-assembly_contigs.fa_assembly.RAST.CDS.1644

27. 7-methyl-trans-oct-2-enoyl-ACP:NAD+ oxidoreductase (A-specific), EC 1.3.1.0
   NADH + H+ + 7-methyl-trans-oct-2-enoyl-ACP => NAD + 7-methyl-octanoyl-ACP  (cytosol)
   Genes: bin13_IDBA_re-assembly_contigs.fa_assembly.RAST.CDS.2247 and bin13_IDBA_re-assembly_contigs.fa_assembly.RAST.CDS.2247_mRNA

28. 12-methyl-trans-tetra-dec-2-enoyl-ACP:NAD+ oxidoreductase (A-specific), EC 1.3.1.0
   NADH + H+ + 12-methyl-trans-tetra-dec-2-enoyl-ACP => NAD + 12-methyl-tetra-decanoyl-ACP  (cytosol)
   Genes: bin13_IDBA_re-assembly_contigs.fa_assembly.RAST.CDS.2247 and bin13_IDBA_re-assembly_contigs.fa_assembly.RAST.CDS.2247_mRNA

29. NAD kinase (dTTP), EC 2.7.1.23
   NAD + TTP => NADP + H+ + dTDP  (cytosol)
   Genes: bin13_IDBA_re-assembly_contigs.fa_assembly.RAST.CDS.465 and bin13_IDBA_re-assembly_contigs.fa_assembly.RAST.CDS.465_mRNA

30. methionyl aminopeptidase
   H2O + gly-pro-L => Glycine + L-Proline  (cytosol)
   Genes: (bin13_IDBA_re-assembly_contigs.fa_assembly.RAST.CDS.366_mRNA and bin13_IDBA_re-assembly_contigs.fa_assembly.RAST.CDS.366) or bin13_IDBA_re-assembly_contigs.fa_assembly.RAST.CDS.1807 or bin13_IDBA_re-assembly_contigs.fa_assembly.RAST.CDS.1807

31. FACOAL150(anteiso), EC 6.2.1.3
   ATP + CoA + fa4 => PPi + AMP + fa4coa  (cytosol)
   Genes: bin13_IDBA_re-assembly_contigs.fa_assembly.RAST.CDS.1590_mRNA and bin13_IDBA_re-assembly_contigs.fa_assembly.RAST.CDS.169 and bin13_IDBA_re-assembly_contigs.fa_assembly.RAST.CDS.1174_mRNA and bin13_IDBA_re-assembly_contigs.fa_assembly.RAST.CDS.1682_mRNA and bin13_IDBA_re-assembly_contigs.fa_assembly.RAST.CDS.1590 and bin13_IDBA_re-assembly_contigs.fa_assembly.RAST.CDS.169_mRNA and bin13_IDBA_re-assembly_contigs.fa_assembly.RAST.CDS.1174 and bin13_IDBA_re-assembly_contigs.fa_assembly.RAST.CDS.1682

32. isotetradecanoyl-phosphatidate cytidylyltransferase, EC 2.7.7.41
   CTP + 1,2-diisotetradecanoyl-sn-glycerol 3-phosphate => PPi + H+ + CDP-1,2-diisotetradecanoylglycerol  (cytosol)
   Genes: bin13_IDBA_re-assembly_contigs.fa_assembly.RAST.CDS.721_mRNA and bin13_IDBA_re-assembly_contigs.fa_assembly.RAST.CDS.721

33. isotetradecanoyl-CDPdiacylglycerol-serine O-phosphatidyltransferase, EC 2.7.8.8
   L-Serine + CDP-1,2-diisotetradecanoylglycerol => CMP + 2 H+ + Diisotetradecanoylphosphatidylserine  (cytosol)
   Genes: bin13_IDBA_re-assembly_contigs.fa_assembly.RAST.CDS.858 and bin13_IDBA_re-assembly_contigs.fa_assembly.RAST.CDS.858_mRNA

34. isotetradecanoyl-phosphatidylserine decarboxylase, EC 4.1.1.65
   2 H+ + Diisotetradecanoylphosphatidylserine => CO2 + Diisotetradecanoylphosphatidylethanolamine  (cytosol)
   Genes: bin13_IDBA_re-assembly_contigs.fa_assembly.RAST.CDS.720 and bin13_IDBA_re-assembly_contigs.fa_assembly.RAST.CDS.720_mRNA

35. 8-methyl-trans-dec-2-enoyl-ACP:NAD+ oxidoreductase (A-specific), EC 1.3.1.0
   NADH + H+ + 8-methyl-trans-dec-2-enoyl-ACP => NAD + 8-methyl-decanoyl-ACP  (cytosol)
   Genes: bin13_IDBA_re-assembly_contigs.fa_assembly.RAST.CDS.2247 and bin13_IDBA_re-assembly_contigs.fa_assembly.RAST.CDS.2247_mRNA

36. 14-methyl-trans-pentadec-2-enoyl-ACP:NAD+ oxidoreductase (A-specific), EC 1.3.1.0
   NADH + H+ + 14-methyl-trans-pentadec-2-enoyl-ACP => NAD + 14-methyl-pentadecanoyl-ACP  (cytosol)
   Genes: bin13_IDBA_re-assembly_contigs.fa_assembly.RAST.CDS.2247 and bin13_IDBA_re-assembly_contigs.fa_assembly.RAST.CDS.2247_mRNA

37. 13-methyl-trans-tetra-dec-2-enoyl-ACP:NAD+ oxidoreductase (A-specific), EC 1.3.1.0
   NADH + H+ + 13-methyl-trans-tetra-dec-2-enoyl-ACP => NAD + 13-methyl-tetra-decanoyl-ACP  (cytosol)
   Genes: bin13_IDBA_re-assembly_contigs.fa_assembly.RAST.CDS.2247 and bin13_IDBA_re-assembly_contigs.fa_assembly.RAST.CDS.2247_mRNA

38. 10-methyl-trans-undec-2-enoyl-ACP:NAD+ oxidoreductase (A-specific), EC 1.3.1.0
   NADH + H+ + 10-methyl-trans-undec-2-enoyl-ACP => NAD + 10-methyl-undecanoyl-ACP  (cytosol)
   Genes: bin13_IDBA_re-assembly_contigs.fa_assembly.RAST.CDS.2247 and bin13_IDBA_re-assembly_contigs.fa_assembly.RAST.CDS.2247_mRNA

39. 6-methyl-trans-hept-2-enoyl-ACP:NAD+ oxidoreductase (A-specific), EC 1.3.1.0
   NADH + H+ + 6-methyl-trans-hept-2-enoyl-ACP => NAD + 6-methyl-heptanoyl-ACP  (cytosol)
   Genes: bin13_IDBA_re-assembly_contigs.fa_assembly.RAST.CDS.2247 and bin13_IDBA_re-assembly_contigs.fa_assembly.RAST.CDS.2247_mRNA

40. 11-methyl-3-hydroxy-dodecanoyl-ACP hydro-lyase, EC 4.2.1.0
   11-methyl-3-hydroxy-dodecanoyl-ACP <=> H2O + 11-methyl-trans-dodec-2-enoyl-ACP  (cytosol)
   Genes: bin13_IDBA_re-assembly_contigs.fa_assembly.RAST.CDS.38 and bin13_IDBA_re-assembly_contigs.fa_assembly.RAST.CDS.38_mRNA and bin13_IDBA_re-assembly_contigs.fa_assembly.RAST.CDS.1644

41. 11-methyl-trans-dodec-2-enoyl-ACP:NAD+ oxidoreductase (A-specific), EC 1.3.1.0
   NADH + H+ + 11-methyl-trans-dodec-2-enoyl-ACP => NAD + 11-methyl-dodecanoyl-ACP  (cytosol)
   Genes: bin13_IDBA_re-assembly_contigs.fa_assembly.RAST.CDS.2247 and bin13_IDBA_re-assembly_contigs.fa_assembly.RAST.CDS.2247_mRNA